One subsystem of AGORA2 Escherichia coli C639 08, a genome-scale metabolic model of Escherichia coli C639 08, version 2.01: 133 reactions and 14 genes.

reaction | equation | compartment | EC | gene rule | PMID
10-methyl-trans-undec-2-enoyl-ACPNAD+ oxidoreductase (A-specific) | 10-methyl-trans-undec-2-enoyl-ACP + H+ + NADH → 10-methyl-undecanoyl-ACP + NAD+ | cytosol | 1.3.1.9 | ECC63908_RS12145 | -
10-methyl-undecanoyl-ACPmalonyl-[acyl-carrier-protein] C-acyltransferase (decarboxylating) | 10-methyl-undecanoyl-ACP + H+ + Malonyl-[acyl-carrier protein] → 12-methyl-3-oxo-tridecanoyl-ACP + acyl carrier protein + CO2 | cytosol | 2.3.1.41 | ECC63908_RS09575 and ECC63908_RS09595 | -
12-methyl-3-oxo-tridecanoyl-ACPNADP+ oxidoreductase | 12-methyl-3-oxo-tridecanoyl-ACP + H+ + NADPH ⇌ 12-methyl-3-hydroxy-tridecanoyl-ACP + NADP+ | cytosol | 1.1.1.100 | ECC63908_RS09585 or ECC63908_RS14570 | -
Fatty-acyl-ACP synthase (n-C14:0ACP), reversed | acyl carrier protein + CO2 + H2O + Myristoyl-ACP (n-C14:0ACP) + 2 NADP+ → Dodecanoyl-ACP (n-C12:0ACP) + 3 H+ + Malonyl-[acyl-carrier protein] + 2 NADPH | cytosol | - | - | -
3-oxoacyl-[acyl-carrier-protein] synthase (n-C14:0) | Dodecanoyl-ACP (n-C12:0ACP) + H+ + Malonyl-[acyl-carrier protein] → 3-Oxotetradecanoyl-[acyl-carrier protein] + acyl carrier protein + CO2 | cytosol | 2.3.1.41 | (ECC63908_RS09595 and ECC63908_RS09575) or ECC63908_RS07080 | -
3-oxoacyl-[acyl-carrier-protein] reductase (n-C14:0) | 3-Oxotetradecanoyl-[acyl-carrier protein] + H+ + NADPH ⇌ (R)-3-Hydroxytetradecanoyl-[acyl-carrier protein] + NADP+ | cytosol | 1.1.1.100 | ECC63908_RS09585 or ECC63908_RS14570 | -
3-hydroxyacyl-[acyl-carrier-protein] dehydratase (n-C14:0) | (R)-3-Hydroxytetradecanoyl-[acyl-carrier protein] → H2O + trans-Tetradec-2-enoyl-[acyl-carrier protein] | cytosol | 4.2.1.59 | - | -
enoyl-[acyl-carrier-protein] reductase (NADH) (n-C14:0) | H+ + NADH + trans-Tetradec-2-enoyl-[acyl-carrier protein] → Myristoyl-ACP (n-C14:0ACP) + NAD+ | cytosol | 1.3.1.9 | ECC63908_RS12145 | -
3-oxoacyl-[acyl-carrier-protein] synthase (n-C16:0) | H+ + Malonyl-[acyl-carrier protein] + Myristoyl-ACP (n-C14:0ACP) → 3-Oxohexadecanoyl-[acyl-carrier protein] + acyl carrier protein + CO2 | cytosol | 2.3.1.41 | (ECC63908_RS09595 and ECC63908_RS09575) or ECC63908_RS07080 | -
3-oxoacyl-[acyl-carrier-protein] reductase (n-C16:0) | 3-Oxohexadecanoyl-[acyl-carrier protein] + H+ + NADPH ⇌ R-3-hydroxypalmitoyl-[acyl-carrier protein] + NADP+ | cytosol | 1.1.1.100 | ECC63908_RS09585 or ECC63908_RS14570 | -
3-hydroxyacyl-[acyl-carrier-protein] dehydratase (n-C16:0) | R-3-hydroxypalmitoyl-[acyl-carrier protein] → H2O + trans-Hexadec-2-enoyl-[acyl-carrier protein] | cytosol | 4.2.1.59 | - | -
enoyl-[acyl-carrier-protein] reductase (NADH) (n-C16:0) | H+ + NADH + trans-Hexadec-2-enoyl-[acyl-carrier protein] → NAD+ + Palmitoyl-ACP (n-C16:0ACP) | cytosol | 1.3.1.9 | ECC63908_RS12145 | -
3-oxoacyl-[acyl-carrier-protein] synthase (n-C18:0) | H+ + Malonyl-[acyl-carrier protein] + Palmitoyl-ACP (n-C16:0ACP) → 3-Oxooctadecanoyl-[acyl-carrier protein] + acyl carrier protein + CO2 | cytosol | 2.3.1.41 | ECC63908_RS09595 and ECC63908_RS09575 | -
3-oxoacyl-[acyl-carrier-protein] reductase (n-C18:0) | 3-Oxooctadecanoyl-[acyl-carrier protein] + H+ + NADPH ⇌ (R)-3-Hydroxyoctadecanoyl-[acyl-carrier protein] + NADP+ | cytosol | 1.1.1.100 | ECC63908_RS09585 or ECC63908_RS14570 | -
3-hydroxyacyl-[acyl-carrier-protein] dehydratase (n-C18:0) | (R)-3-Hydroxyoctadecanoyl-[acyl-carrier protein] → H2O + trans-octadec-2-enoyl-[acyl-carrier protein] | cytosol | 4.2.1.59 | - | -
enoyl-[acyl-carrier-protein] reductase (NADH) (n-C18:0) | H+ + NADH + trans-octadec-2-enoyl-[acyl-carrier protein] → NAD+ + Octadecanoyl-ACP (n-C18:0ACP) | cytosol | 1.3.1.9 | ECC63908_RS12145 | -
3-oxoacyl-[acyl-carrier-protein] synthase (n-C10:0) | H+ + Malonyl-[acyl-carrier protein] + Octanoyl-ACP (n-C8:0ACP) → 3-Oxodecanoyl-[acyl-carrier protein] + acyl carrier protein + CO2 | cytosol | 2.3.1.41 | (ECC63908_RS09595 and ECC63908_RS09575) or ECC63908_RS07080 | -
3-oxoacyl-[acyl-carrier-protein] reductase (n-C10:0) | 3-Oxodecanoyl-[acyl-carrier protein] + H+ + NADPH ⇌ (R)-3-Hydroxydecanoyl-[acyl-carrier protein] + NADP+ | cytosol | 1.1.1.100 | ECC63908_RS14570 or ECC63908_RS09585 | -
3-hydroxyacyl-[acyl-carrier-protein] dehydratase (n-C10:0) | (R)-3-Hydroxydecanoyl-[acyl-carrier protein] → H2O + trans-Dec-2-enoyl-[acyl-carrier protein] | cytosol | 4.2.1.59 | - | -
enoyl-[acyl-carrier-protein] reductase (NADH) (n-C10:0) | H+ + NADH + trans-Dec-2-enoyl-[acyl-carrier protein] → Decanoyl-ACP (n-C10:0ACP) + NAD+ | cytosol | 1.3.1.9 | ECC63908_RS12145 | -
3-oxoacyl-[acyl-carrier-protein] synthase (n-C12:0) | Decanoyl-ACP (n-C10:0ACP) + H+ + Malonyl-[acyl-carrier protein] → 3-Oxododecanoyl-[acyl-carrier protein] + acyl carrier protein + CO2 | cytosol | 2.3.1.41 | (ECC63908_RS09575 and ECC63908_RS09595) or ECC63908_RS07080 | -
3-oxoacyl-[acyl-carrier-protein] reductase (n-C12:0) | 3-Oxododecanoyl-[acyl-carrier protein] + H+ + NADPH ⇌ (R)-3-Hydroxydodecanoyl-[acyl-carrier protein] + NADP+ | cytosol | 1.1.1.100 | ECC63908_RS14570 or ECC63908_RS09585 | -
3-hydroxyacyl-[acyl-carrier-protein] dehydratase (n-C12:0) | (R)-3-Hydroxydodecanoyl-[acyl-carrier protein] → H2O + trans-Dodec-2-enoyl-[acyl-carrier protein] | cytosol | 4.2.1.59 | - | -
enoyl-[acyl-carrier-protein] reductase (NADH) (n-C12:0) | H+ + NADH + trans-Dodec-2-enoyl-[acyl-carrier protein] → Dodecanoyl-ACP (n-C12:0ACP) + NAD+ | cytosol | 1.3.1.9 | ECC63908_RS12145 | -
10-methyl-dodecanoyl-ACPmalonyl-[acyl-carrier-protein] C-acyltransferase (decarboxylating) | 10-methyl-dodecanoyl-ACP + H+ + Malonyl-[acyl-carrier protein] → 12-methyl-3-oxo-tetra-decanoyl-ACP + acyl carrier protein + CO2 | cytosol | 2.3.1.41 | ECC63908_RS09575 and ECC63908_RS09595 | -
12-methyl-3-oxo-tetra-decanoyl-ACPNADP+ oxidoreductase | 12-methyl-3-oxo-tetra-decanoyl-ACP + H+ + NADPH ⇌ 12-methyl-3-hydroxy-tetra-decanoyl-ACP + NADP+ | cytosol | 1.1.1.100 | ECC63908_RS14570 or ECC63908_RS09585 | -
12-methyl-3-hydroxy-tetra-decanoyl-ACP hydro-lyase | 12-methyl-3-hydroxy-tetra-decanoyl-ACP → 12-methyl-trans-tetra-dec-2-enoyl-ACP + H2O | cytosol | 4.2.1.59 | - | -
12-methyl-trans-tetra-dec-2-enoyl-ACPNAD+ oxidoreductase (A-specific) | 12-methyl-trans-tetra-dec-2-enoyl-ACP + H+ + NADH → 12-methyl-tetra-decanoyl-ACP + NAD+ | cytosol | 1.3.1.9 | ECC63908_RS12145 | -
12-methyl-tetra-decanoyl-ACPmalonyl-[acyl-carrier-protein] C-acyltransferase (decarboxylating) | 12-methyl-tetra-decanoyl-ACP + H+ + Malonyl-[acyl-carrier protein] → 14-methyl-3-oxo-hexa-decanoyl-ACP + acyl carrier protein + CO2 | cytosol | 2.3.1.41 | ECC63908_RS09595 and ECC63908_RS09575 | -
14-methyl-3-oxo-hexa-decanoyl-ACPNADP+ oxidoreductase | 14-methyl-3-oxo-hexa-decanoyl-ACP + H+ + NADPH ⇌ 14-methyl-3-hydroxy-hexa-decanoyl-ACP + NADP+ | cytosol | 1.1.1.100 | ECC63908_RS14570 or ECC63908_RS09585 | -
14-methyl-3-hydroxy-hexa-decanoyl-ACP hydro-lyase | 14-methyl-3-hydroxy-hexa-decanoyl-ACP → 14-methyl-trans-hexa-dec-2-enoyl-ACP + H2O | cytosol | 4.2.1.59 | - | -
14-methyl-trans-hexa-dec-2-enoyl-ACPNAD+ oxidoreductase (A-specific) | 14-methyl-trans-hexa-dec-2-enoyl-ACP + H+ + NADH → 14-methyl-hexa-decanoyl-ACP + NAD+ | cytosol | 1.3.1.9 | ECC63908_RS12145 | -
11-methyl-dodecanoyl-ACPmalonyl-[acyl-carrier-protein] C-acyltransferase (decarboxylating) | 11-methyl-dodecanoyl-ACP + H+ + Malonyl-[acyl-carrier protein] → 13-methyl-3-oxo-tetra-decanoyl-ACP + acyl carrier protein + CO2 | cytosol | 2.3.1.41 | ECC63908_RS09575 and ECC63908_RS09595 | -
13-methyl-3-oxo-tetra-decanoyl-ACPNADP+ oxidoreductase | 13-methyl-3-oxo-tetra-decanoyl-ACP + H+ + NADPH ⇌ 13-methyl-3-hydroxy-tetra-decanoyl-ACP + NADP+ | cytosol | 1.1.1.100 | ECC63908_RS14570 or ECC63908_RS09585 | -
13-methyl-3-hydroxy-tetra-decanoyl-ACP hydro-lyase | 13-methyl-3-hydroxy-tetra-decanoyl-ACP → 13-methyl-trans-tetra-dec-2-enoyl-ACP + H2O | cytosol | 4.2.1.59 | - | -
13-methyl-trans-tetra-dec-2-enoyl-ACPNAD+ oxidoreductase (A-specific) | 13-methyl-trans-tetra-dec-2-enoyl-ACP + H+ + NADH → 13-methyl-tetra-decanoyl-ACP + NAD+ | cytosol | 1.3.1.9 | ECC63908_RS12145 | -
13-methyl-tetra-decanoyl-ACPmalonyl-[acyl-carrier-protein] C-acyltransferase (decarboxylating) | 13-methyl-tetra-decanoyl-ACP + H+ + Malonyl-[acyl-carrier protein] → 15-methyl-3-oxo-hexa-decanoyl-ACP + acyl carrier protein + CO2 | cytosol | 2.3.1.41 | ECC63908_RS09575 and ECC63908_RS09595 | -
15-methyl-3-oxo-hexa-decanoyl-ACPNADP+ oxidoreductase | 15-methyl-3-oxo-hexa-decanoyl-ACP + H+ + NADPH ⇌ 15-methyl-3-hydroxy-hexa-decanoyl-ACP + NADP+ | cytosol | 1.1.1.100 | ECC63908_RS09585 or ECC63908_RS14570 | -
15-methyl-3-hydroxy-hexa-decanoyl-ACP hydro-lyase | 15-methyl-3-hydroxy-hexa-decanoyl-ACP → 15-methyl-trans-hexa-dec-2-enoyl-ACP + H2O | cytosol | 4.2.1.59 | - | -
15-methyl-trans-hexa-dec-2-enoyl-ACPNAD+ oxidoreductase (A-specific) | 15-methyl-trans-hexa-dec-2-enoyl-ACP + H+ + NADH → 15-methyl-hexa-decanoyl-ACP + NAD+ | cytosol | 1.3.1.9 | ECC63908_RS12145 | -
12-methyl-tridecanoyl-ACPmalonyl-[acyl-carrier-protein] C-acyltransferase (decarboxylating) | 12-methyl-tridecanoyl-ACP + H+ + Malonyl-[acyl-carrier protein] → 14-methyl-3-oxo-pentadecanoyl-ACP + acyl carrier protein + CO2 | cytosol | 2.3.1.41 | ECC63908_RS09575 and ECC63908_RS09595 | -
14-methyl-3-oxo-pentadecanoyl-ACPNADP+ oxidoreductase | 14-methyl-3-oxo-pentadecanoyl-ACP + H+ + NADPH ⇌ 14-methyl-3-hydroxy-pentadecanoyl-ACP + NADP+ | cytosol | 1.1.1.100 | ECC63908_RS09585 or ECC63908_RS14570 | -
2-methylpropionyl-ACPmalonyl-[acyl-carrier-protein] C-acyltransferase (decarboxylating) | 2-methylpropionyl-ACP,isobutyryl-ACP + H+ + Malonyl-[acyl-carrier protein] → 4-methyl-3-oxo-pentanoyl-ACP + acyl carrier protein + CO2 | cytosol | 2.3.1.41 | ECC63908_RS09595 and ECC63908_RS09575 | -
4-methyl-3-oxo-pentanoyl-ACPNADP+ oxidoreductase | 4-methyl-3-oxo-pentanoyl-ACP + H+ + NADPH ⇌ 4-methyl-3-hydroxy-pentanoyl-ACP + NADP+ | cytosol | 1.1.1.100 | ECC63908_RS14570 or ECC63908_RS09585 | -
3-methylbutanoyl-ACPmalonyl-[acyl-carrier-protein] C-acyltransferase (decarboxylating) | 3-methylbutanoyl-ACP,isovaleryl-ACP + H+ + Malonyl-[acyl-carrier protein] → 5-methyl-3-oxo-hexanoyl-ACP + acyl carrier protein + CO2 | cytosol | 2.3.1.41 | ECC63908_RS09595 and ECC63908_RS09575 | -
5-methyl-3-oxo-hexanoyl-ACPNADP+ oxidoreductase | 5-methyl-3-oxo-hexanoyl-ACP + H+ + NADPH ⇌ 5-methyl-3-hydroxy-hexanoyl-ACP + NADP+ | cytosol | 1.1.1.100 | ECC63908_RS09585 or ECC63908_RS14570 | -
5-methyl-3-hydroxy-hexanoyl-ACP hydro-lyase | 5-methyl-3-hydroxy-hexanoyl-ACP → 5-methyl-trans-hex-2-enoyl-ACP + H2O | cytosol | 4.2.1.59 | - | -
5-methyl-trans-hex-2-enoyl-ACPNAD+ oxidoreductase (A-specific) | 5-methyl-trans-hex-2-enoyl-ACP + H+ + NADH → 5-methyl-hexanoyl-ACP + NAD+ | cytosol | 1.3.1.9 | ECC63908_RS12145 | -
5-methyl-hexanoyl-ACPmalonyl-[acyl-carrier-protein] C-acyltransferase (decarboxylating) | 5-methyl-hexanoyl-ACP + H+ + Malonyl-[acyl-carrier protein] → 7-methyl-3-oxo-octanoyl-ACP + acyl carrier protein + CO2 | cytosol | 2.3.1.41 | ECC63908_RS09575 and ECC63908_RS09595 | -
7-methyl-3-oxo-octanoyl-ACPNADP+ oxidoreductase | 7-methyl-3-oxo-octanoyl-ACP + H+ + NADPH ⇌ 7-methyl-3-hydroxy-octanoyl-ACP + NADP+ | cytosol | 1.1.1.100 | ECC63908_RS14570 or ECC63908_RS09585 | -
7-methyl-3-hydroxy-octanoyl-ACP hydro-lyase | 7-methyl-3-hydroxy-octanoyl-ACP → 7-methyl-trans-oct-2-enoyl-ACP + H2O | cytosol | 4.2.1.59 | - | -
7-methyl-trans-oct-2-enoyl-ACPNAD+ oxidoreductase (A-specific) | 7-methyl-trans-oct-2-enoyl-ACP + H+ + NADH → 7-methyl-octanoyl-ACP + NAD+ | cytosol | 1.3.1.9 | ECC63908_RS12145 | -
7-methyl-octanoyl-ACPmalonyl-[acyl-carrier-protein] C-acyltransferase (decarboxylating) | 7-methyl-octanoyl-ACP + H+ + Malonyl-[acyl-carrier protein] → 9-methyl-3-oxo-decanoyl-ACP + acyl carrier protein + CO2 | cytosol | 2.3.1.41 | ECC63908_RS09575 and ECC63908_RS09595 | -
9-methyl-3-oxo-decanoyl-ACPNADP+ oxidoreductase | 9-methyl-3-oxo-decanoyl-ACP + H+ + NADPH ⇌ 9-methyl-3-hydroxy-decanoyl-ACP + NADP+ | cytosol | 1.1.1.100 | ECC63908_RS14570 or ECC63908_RS09585 | -
9-methyl-3-hydroxy-decanoyl-ACP hydro-lyase | 9-methyl-3-hydroxy-decanoyl-ACP → 9-methyl-trans-dec-2-enoyl-ACP + H2O | cytosol | 4.2.1.59 | - | -
9-methyl-trans-dec-2-enoyl-ACPNAD+ oxidoreductase (A-specific) | 9-methyl-trans-dec-2-enoyl-ACP + H+ + NADH → 9-methyl-decanoyl-ACP + NAD+ | cytosol | 1.3.1.9 | ECC63908_RS12145 | -
9-methyl-decanoyl-ACPmalonyl-[acyl-carrier-protein] C-acyltransferase (decarboxylating) | 9-methyl-decanoyl-ACP + H+ + Malonyl-[acyl-carrier protein] → 11-methyl-3-oxo-dodecanoyl-ACP + acyl carrier protein + CO2 | cytosol | 2.3.1.41 | ECC63908_RS09595 and ECC63908_RS09575 | -
11-methyl-3-oxo-dodecanoyl-ACPNADP+ oxidoreductase | 11-methyl-3-oxo-dodecanoyl-ACP + H+ + NADPH ⇌ 11-methyl-3-hydroxy-dodecanoyl-ACP + NADP+ | cytosol | 1.1.1.100 | ECC63908_RS14570 or ECC63908_RS09585 | -
11-methyl-3-hydroxy-dodecanoyl-ACP hydro-lyase | 11-methyl-3-hydroxy-dodecanoyl-ACP → 11-methyl-trans-dodec-2-enoyl-ACP + H2O | cytosol | 4.2.1.59 | - | -
11-methyl-trans-dodec-2-enoyl-ACPNAD+ oxidoreductase (A-specific) | 11-methyl-trans-dodec-2-enoyl-ACP + H+ + NADH → 11-methyl-dodecanoyl-ACP + NAD+ | cytosol | 1.3.1.9 | ECC63908_RS12145 | -
4-methyl-3-oxo-hexanoyl-ACPmalonyl-[acyl-carrier-protein] C-acyltransferase (decarboxylating) | 2-methylbutanoyl-ACP,2-methylbutyryl-ACP + H+ + Malonyl-[acyl-carrier protein] → 4-methyl-3-oxo-hexanoyl-ACP + acyl carrier protein + CO2 | cytosol | 2.3.1.41 | ECC63908_RS09575 and ECC63908_RS09595 | -
4-methyl-3-oxo-hexanoyl-ACPNADP+ oxidoreductase | 4-methyl-3-oxo-hexanoyl-ACP + H+ + NADPH ⇌ 4-methyl-3-hydroxy-hexanoyl-ACP + NADP+ | cytosol | 1.1.1.100 | ECC63908_RS14570 or ECC63908_RS09585 | -
4-methyl-3-hydroxy-hexanoyl-ACP hydro-lyase | 4-methyl-3-hydroxy-hexanoyl-ACP → 4-methyl-trans-hex-2-enoyl-ACP + H2O | cytosol | 4.2.1.59 | - | -
4-methyl-trans-hex-2-enoyl-ACPNAD+ oxidoreductase (A-specific) | 4-methyl-trans-hex-2-enoyl-ACP + H+ + NADH → 4-methyl-hexanoyl-ACP + NAD+ | cytosol | 1.3.1.9 | ECC63908_RS12145 | -
4-methyl-hexanoyl-ACPmalonyl-[acyl-carrier-protein] C-acyltransferase (decarboxylating) | 4-methyl-hexanoyl-ACP + H+ + Malonyl-[acyl-carrier protein] → 6-methyl-3-oxo-octanoyl-ACP + acyl carrier protein + CO2 | cytosol | 2.3.1.41 | ECC63908_RS09595 and ECC63908_RS09575 | -
6-methyl-3-oxo-octanoyl-ACPNADP+ oxidoreductase | 6-methyl-3-oxo-octanoyl-ACP + H+ + NADPH ⇌ 6-methyl-3-hydroxy-octanoyl-ACP + NADP+ | cytosol | 1.1.1.100 | ECC63908_RS14570 or ECC63908_RS09585 | -
6-methyl-3-hydroxy-octanoyl-ACP hydro-lyase | 6-methyl-3-hydroxy-octanoyl-ACP → 6-methyl-trans-oct-2-enoyl-ACP + H2O | cytosol | 4.2.1.59 | - | -
6-methyl-trans-oct-2-enoyl-ACPNAD+ oxidoreductase (A-specific) | 6-methyl-trans-oct-2-enoyl-ACP + H+ + NADH → 6-methyl-octanoyl-ACP + NAD+ | cytosol | 1.3.1.9 | ECC63908_RS12145 | -
6-methyl-octanoyl-ACPmalonyl-[acyl-carrier-protein] C-acyltransferase (decarboxylating) | 6-methyl-octanoyl-ACP + H+ + Malonyl-[acyl-carrier protein] → 8-methyl-3-oxo-decanoyl-ACP + acyl carrier protein + CO2 | cytosol | 2.3.1.41 | ECC63908_RS09595 and ECC63908_RS09575 | -
8-methyl-3-oxo-decanoyl-ACPNADP+ oxidoreductase | 8-methyl-3-oxo-decanoyl-ACP + H+ + NADPH ⇌ 8-methyl-3-hydroxy-decanoyl-ACP + NADP+ | cytosol | 1.1.1.100 | ECC63908_RS09585 or ECC63908_RS14570 | -
8-methyl-3-hydroxy-decanoyl-ACP hydro-lyase | 8-methyl-3-hydroxy-decanoyl-ACP → 8-methyl-trans-dec-2-enoyl-ACP + H2O | cytosol | 4.2.1.59 | - | -
8-methyl-trans-dec-2-enoyl-ACPNAD+ oxidoreductase (A-specific) | 8-methyl-trans-dec-2-enoyl-ACP + H+ + NADH → 8-methyl-decanoyl-ACP + NAD+ | cytosol | 1.3.1.9 | ECC63908_RS12145 | -
8-methyl-decanoyl-ACPmalonyl-[acyl-carrier-protein] C-acyltransferase (decarboxylating) | 8-methyl-decanoyl-ACP + H+ + Malonyl-[acyl-carrier protein] → 10-methyl-3-oxo-dodecanoyl-ACP + acyl carrier protein + CO2 | cytosol | 2.3.1.41 | ECC63908_RS09575 and ECC63908_RS09595 | -
10-methyl-3-oxo-dodecanoyl-ACPNADP+ oxidoreductase | 10-methyl-3-oxo-dodecanoyl-ACP + H+ + NADPH ⇌ 10-methyl-3-hydroxy-dodecanoyl-ACP + NADP+ | cytosol | 1.1.1.100 | ECC63908_RS09585 or ECC63908_RS14570 | -
10-methyl-3-hydroxy-dodecanoyl-ACP hydro-lyase | 10-methyl-3-hydroxy-dodecanoyl-ACP → 10-methyl-trans-dodec-2-enoyl-ACP + H2O | cytosol | 4.2.1.59 | - | -
10-methyl-trans-dodec-2-enoyl-ACPNAD+ oxidoreductase (A-specific) | 10-methyl-trans-dodec-2-enoyl-ACP + H+ + NADH → 10-methyl-dodecanoyl-ACP + NAD+ | cytosol | 1.3.1.9 | ECC63908_RS12145 | -
4-methyl-pentanoyl-ACPmalonyl-[acyl-carrier-protein] C-acyltransferase (decarboxylating) | 4-methyl-pentanoyl-ACP + H+ + Malonyl-[acyl-carrier protein] → 6-methyl-3-oxo-heptanoyl-ACP + acyl carrier protein + CO2 | cytosol | 2.3.1.41 | ECC63908_RS09575 and ECC63908_RS09595 | -
6-methyl-3-oxo-heptanoyl-ACPNADP+ oxidoreductase | 6-methyl-3-oxo-heptanoyl-ACP + H+ + NADPH ⇌ 6-methyl-3-hydroxy-heptanoyl-ACP + NADP+ | cytosol | 1.1.1.100 | ECC63908_RS14570 or ECC63908_RS09585 | -
3-oxoacyl-[acyl-carrier-protein] synthase (n-C6:0) | Butyryl-ACP (n-C4:0ACP) + H+ + Malonyl-[acyl-carrier protein] → 3-Oxohexanoyl-[acyl-carrier protein] + acyl carrier protein + CO2 | cytosol | 2.3.1.41 | (ECC63908_RS09595 and ECC63908_RS09575) or ECC63908_RS07080 | -
3-oxoacyl-[acyl-carrier-protein] reductase (n-C6:0) | 3-Oxohexanoyl-[acyl-carrier protein] + H+ + NADPH ⇌ (R)-3-Hydroxyhexanoyl-[acyl-carrier protein] + NADP+ | cytosol | 1.1.1.100 | ECC63908_RS14570 or ECC63908_RS09585 | -
3-hydroxyacyl-[acyl-carrier-protein] dehydratase (n-C6:0) | (R)-3-Hydroxyhexanoyl-[acyl-carrier protein] → H2O + trans-Hex-2-enoyl-[acyl-carrier protein] | cytosol | 4.2.1.59 | - | -
enoyl-[acyl-carrier-protein] reductase (NADH) (n-C6:0) | H+ + NADH + trans-Hex-2-enoyl-[acyl-carrier protein] → Hexanoyl-ACP (n-C6:0ACP) + NAD+ | cytosol | 1.3.1.9 | ECC63908_RS12145 | -
3-oxoacyl-[acyl-carrier-protein] synthase (n-C8:0) | H+ + Hexanoyl-ACP (n-C6:0ACP) + Malonyl-[acyl-carrier protein] → 3-Oxooctanoyl-[acyl-carrier protein] + acyl carrier protein + CO2 | cytosol | 2.3.1.41 | (ECC63908_RS09595 and ECC63908_RS09575) or ECC63908_RS07080 | -
3-oxoacyl-[acyl-carrier-protein] reductase (n-C8:0) | 3-Oxooctanoyl-[acyl-carrier protein] + H+ + NADPH ⇌ (R)-3-Hydroxyoctanoyl-[acyl-carrier protein] + NADP+ | cytosol | 1.1.1.100 | ECC63908_RS09585 or ECC63908_RS14570 | -
3-hydroxyacyl-[acyl-carrier-protein] dehydratase (n-C8:0) | (R)-3-Hydroxyoctanoyl-[acyl-carrier protein] → H2O + trans-Oct-2-enoyl-[acyl-carrier protein] | cytosol | 4.2.1.59 | - | -
enoyl-[acyl-carrier-protein] reductase (NADH) (n-C8:0) | H+ + NADH + trans-Oct-2-enoyl-[acyl-carrier protein] → NAD+ + Octanoyl-ACP (n-C8:0ACP) | cytosol | 1.3.1.9 | ECC63908_RS12145 | -
6-methyl-heptanoyl-ACPmalonyl-[acyl-carrier-protein] C-acyltransferase (decarboxylating) | 6-methyl-heptanoyl-ACP + H+ + Malonyl-[acyl-carrier protein] → 8-methyl-3-oxo-nonanoyl-ACP + acyl carrier protein + CO2 | cytosol | 2.3.1.41 | ECC63908_RS09575 and ECC63908_RS09595 | -
8-methyl-3-oxo-nonanoyl-ACPNADP+ oxidoreductase | 8-methyl-3-oxo-nonanoyl-ACP + H+ + NADPH ⇌ 8-methyl-3-hydroxy-nonanoyl-ACP + NADP+ | cytosol | 1.1.1.100 | ECC63908_RS14570 or ECC63908_RS09585 | -
8-methyl-nonanoyl-ACPmalonyl-[acyl-carrier-protein] C-acyltransferase (decarboxylating) | 8-methyl-nonanoyl-ACP + H+ + Malonyl-[acyl-carrier protein] → 10-methyl-3-oxo-undecanoyl-ACP + acyl carrier protein + CO2 | cytosol | 2.3.1.41 | ECC63908_RS09575 and ECC63908_RS09595 | -
10-methyl-3-oxo-undecanoyl-ACPNADP+ oxidoreductase | 10-methyl-3-oxo-undecanoyl-ACP + H+ + NADPH ⇌ 10-methyl-3-hydroxy-undecanoyl-ACP + NADP+ | cytosol | 1.1.1.100 | ECC63908_RS14570 or ECC63908_RS09585 | -
beta-ketoacyl-ACP synthase | Acetyl-ACP + H+ + Malonyl-[acyl-carrier protein] → acyl carrier protein + Acetoacetyl-ACP + CO2 | cytosol | 2.3.1.41 | (ECC63908_RS09595 and ECC63908_RS09575) or ECC63908_RS07080 | -
3-oxoacyl-[acyl-carrier-protein] reductase (n-C4:0) | Acetoacetyl-ACP + H+ + NADPH ⇌ (3R)-3-Hydroxyacyl-[acyl-carrier protein] + NADP+ | cytosol | 1.1.1.100 | ECC63908_RS09585 or ECC63908_RS14570 | -
3-hydroxyacyl-[acyl-carrier-protein] dehydratase (n-C4:0) | (3R)-3-Hydroxyacyl-[acyl-carrier protein] → But-2-enoyl-[acyl-carrier protein] + H2O | cytosol | 4.2.1.59 | - | -
enoyl-[acyl-carrier-protein] reductase (NADH) (n-C4:0) | But-2-enoyl-[acyl-carrier protein] + H+ + NADH → Butyryl-ACP (n-C4:0ACP) + NAD+ | cytosol | 1.3.1.9 | ECC63908_RS12145 | -
12-methyl-trans-tridec-2-enoyl-ACPNAD+ oxidoreductase (A-specific) | 12-methyl-trans-tridec-2-enoyl-ACP + H+ + NADH → 12-methyl-tridecanoyl-ACP + NAD+ | cytosol | 1.3.1.9 | ECC63908_RS12145 | -
14-methyl-trans-pentadec-2-enoyl-ACPNAD+ oxidoreductase (A-specific) | 14-methyl-trans-pentadec-2-enoyl-ACP + H+ + NADH → 14-methyl-pentadecanoyl-ACP + NAD+ | cytosol | 1.3.1.9 | ECC63908_RS12145 | -
4-methyl-trans-pent-2-enoyl-ACPNAD+ oxidoreductase (A-specific) | 4-methyl-trans-pent-2-enoyl-ACP + H+ + NADH → 4-methyl-pentanoyl-ACP + NAD+ | cytosol | 1.3.1.9 | ECC63908_RS12145 | -
6-methyl-trans-hept-2-enoyl-ACPNAD+ oxidoreductase (A-specific) | 6-methyl-trans-hept-2-enoyl-ACP + H+ + NADH → 6-methyl-heptanoyl-ACP + NAD+ | cytosol | 1.3.1.9 | ECC63908_RS12145 | -
8-methyl-trans-non-2-enoyl-ACPNAD+ oxidoreductase (A-specific) | 8-methyl-trans-non-2-enoyl-ACP + H+ + NADH → 8-methyl-nonanoyl-ACP + NAD+ | cytosol | 1.3.1.9 | ECC63908_RS12145 | -
3-hydroxyacyl-CoA dehydratase (3-hydroxyisobutyryl-CoA) | 2-Methylprop-2-enoyl-CoA + H2O → (S)-3-Hydroxyisobutyryl-CoA | cytosol | 4.2.1.17 | ECC63908_RS06995 or ECC63908_RS06380 | -
3-hydroxyacyl-CoA ((R)-3-hydroxybutanoyl-CoA) | (R)-3-hydroxybutanoyl-CoA(4-) ⇌ crotonoyl-CoA(4-) + H2O | cytosol | 4.2.1.55 | ECC63908_RS14560 | -
3-hydroxyacyl-CoA dehydratase (3-hydroxybutanoyl-CoA) | (S)-3-hydroxybutanoyl-CoA(4-) ⇌ crotonoyl-CoA(4-) + H2O | cytosol | 4.2.1.17 | ECC63908_RS06995 or ECC63908_RS06380 | -
2-Methylprop-2-enoyl-CoA (2-Methylbut-2-enoyl-CoA) | 2-methylcrotonoyl-CoA(4-) + H2O ⇌ (2S,3S)-3-hydroxy-2-methylbutanoyl-CoA(4-) | cytosol | 4.2.1.17 | ECC63908_RS06380 or ECC63908_RS06995 | -
3-hydroxyacyl-CoA dehydrogenase (2-Methylacetoacetyl-CoA) | (2S,3S)-3-hydroxy-2-methylbutanoyl-CoA(4-) + NAD+ ⇌ 2-methylacetoacetyl-CoA(4-) + H+ + NADH | cytosol | 1.1.1.35 | (unknown gene and (ECC63908_RS06995 or ECC63908_RS06380)) or (ECC63908_RS06995 or ECC63908_RS06380) | -
Fatty-Acid- Coenzyme A Ligase (Tetradecanoate) | ATP + CoA + tetradecanoate (n-C14:0) → AMP + Diphosphate + Tetradecanoyl-CoA (n-C14:0CoA) | cytosol | 6.2.1.3 | ECC63908_RS24510 or WP_001295492.1 | -
C160 Fatty Acid Activation | ATP + CoA + Hexadecanoate (n-C16:0) → AMP + Palmitoyl-CoA (n-C16:0CoA) + Diphosphate | cytosol | 6.2.1.3 | WP_001295492.1 or ECC63908_RS24510 | -
Fatty-Acid- Coenzyme A Ligase (Hexadecenoate) | ATP + CoA + Hexadecenoate (n-C16:1) ⇌ AMP + Hexadecenoyl-CoA (n-C16:1CoA) + Diphosphate | cytosol | - | ECC63908_RS24510 or WP_001295492.1 | -
C180 Fatty Acid Activation | ATP + CoA + octadecanoate (n-C18:0) → AMP + Diphosphate + Stearoyl-CoA (n-C18:0CoA) | cytosol | 6.2.1.3 | WP_001295492.1 or ECC63908_RS24510 | -
C181 Fatty Acid Activation | ATP + CoA + octadecenoate (n-C18:1) → AMP + Octadecenoyl-CoA (n-C18:1CoA) + Diphosphate | cytosol | 6.2.1.3 | ECC63908_RS24510 or WP_001295492.1 | -
fatty-acid--CoA ligase (ANTEISO15) | ATP + CoA + Fatty acid (Anteiso-C15:0) ⇌ fa4coa,Anteiso-C15:0 CoA Anteisopentadecanoyl-CoA + AMP + Diphosphate | cytosol | 6.2.1.3 | ECC63908_RS24510 or WP_001295492.1 | -
fatty-acid--CoA ligase (ANTEISO17) | ATP + CoA + Fatty acid (Anteiso-C17:0) ⇌ fa12coa,Anteiso-C17:0 CoA Anteisoheptadecanoyl-CoA + AMP + Diphosphate | cytosol | 6.2.1.3 | ECC63908_RS24510 or WP_001295492.1 | -
fatty-acid--CoA ligase (ISO14) | ATP + CoA + Fatty acid (Iso-C14:0) ⇌ AMP + fa1coa,Iso-C14:0 CoA Isotetradecanoyl-CoA + Diphosphate | cytosol | 6.2.1.3 | WP_001295492.1 or ECC63908_RS24510 | -
fatty-acid--CoA ligase (ISO15) | ATP + CoA + Fatty acid (Iso-C15:0) ⇌ AMP + fa3coa,Iso-C15:0 CoA Isopentadecanoyl-CoA + Diphosphate | cytosol | 6.2.1.3 | ECC63908_RS24510 or WP_001295492.1 | -
fatty-acid--CoA ligase (ISO16) | ATP + CoA + Fatty acid (iso-C16:0) ⇌ AMP + fa6coa,Iso-C16:0 CoA Isohexadecanoyl-CoA + Diphosphate | cytosol | 6.2.1.3 | ECC63908_RS24510 or WP_001295492.1 | -
fatty-acid--CoA ligase (ISO17) | ATP + CoA + Fatty acid (Iso-C17:0) ⇌ AMP + fa11coa, Iso-C17:0 CoA Isoheptadecanoyl-CoA + Diphosphate | cytosol | 6.2.1.3 | ECC63908_RS24510 or WP_001295492.1 | -
3-hydroxyacyl-CoA dehydrogenase (acetoacetyl-CoA) | Acetoacetyl-CoA + H+ + NADH ⇌ (S)-3-hydroxybutanoyl-CoA(4-) + NAD+ | cytosol | 1.1.1.35 | (unknown gene and (ECC63908_RS06995 or ECC63908_RS06380)) or (ECC63908_RS06380 or ECC63908_RS06995) | -
3-hydroxyacyl-CoA dehydrogenase (3-oxohexanoyl-CoA) | 3-Oxohexanoyl-CoA + H+ + NADH ⇌ (S)-3-Hydroxyhexanoyl-CoA + NAD+ | cytosol | 1.1.1.35 | ((ECC63908_RS06995 or ECC63908_RS06380) and unknown gene) or (ECC63908_RS06380 or ECC63908_RS06995) | -
3-hydroxyacyl-CoA dehydrogenase (3-oxooctanoyl-CoA) | 3-Oxooctanoyl-CoA + H+ + NADH ⇌ (S)-3-Hydroxyoctanoyl-CoA + NAD+ | cytosol | 1.1.1.35 | (unknown gene and (ECC63908_RS06995 or ECC63908_RS06380)) or (ECC63908_RS06995 or ECC63908_RS06380) | -
3-hydroxyacyl-CoA dehydratase (3-hydroxyoctanoyl-CoA) | (S)-3-Hydroxyoctanoyl-CoA ⇌ H2O + trans-Oct-2-enoyl-CoA | cytosol | 4.2.1.17 | ECC63908_RS06995 or ECC63908_RS06380 | -
3-hydroxyacyl-CoA dehydrogenase (3-oxodecanoyl-CoA) | 3-Oxodecanoyl-CoA + H+ + NADH ⇌ (S)-3-Hydroxydecanoyl-CoA + NAD+ | cytosol | 1.1.1.35 | (unknown gene and (ECC63908_RS06380 or ECC63908_RS06995)) or (ECC63908_RS06995 or ECC63908_RS06380) | -
3-hydroxyacyl-CoA dehydratase (3-hydroxydecanoyl-CoA) | (S)-3-Hydroxydecanoyl-CoA ⇌ trans-Dec-2-enoyl-CoA + H2O | cytosol | 4.2.1.17 | ECC63908_RS06995 or ECC63908_RS06380 | -
3-hydroxyacyl-CoA dehydrogenase (3-oxododecanoyl-CoA) | 3-Oxododecanoyl-CoA + H+ + NADH ⇌ (S)-3-Hydroxydodecanoyl-CoA + NAD+ | cytosol | 1.1.1.35 | (unknown gene and (ECC63908_RS06995 or ECC63908_RS06380)) or (ECC63908_RS06995 or ECC63908_RS06380) | -
3-hydroxyacyl-CoA dehydratase (3-hydroxydodecanoyl-CoA) | (S)-3-Hydroxydodecanoyl-CoA ⇌ trans-Dodec-2-enoyl-CoA + H2O | cytosol | 4.2.1.17 | ECC63908_RS06380 or ECC63908_RS06995 | -
3-hydroxyacyl-CoA dehydrogenase (3-oxotetradecanoyl-CoA) | 3-Oxotetradecanoyl-CoA + H+ + NADH ⇌ (S)-3-Hydroxytetradecanoyl-CoA + NAD+ | cytosol | 1.1.1.35 | (unknown gene and (ECC63908_RS06995 or ECC63908_RS06380)) or (ECC63908_RS06995 or ECC63908_RS06380) | -
3-hydroxyacyl-CoA dehydratase (3-hydroxytetradecanoyl-CoA) | (S)-3-Hydroxytetradecanoyl-CoA ⇌ H2O + trans-Tetradec-2-enoyl-CoA | cytosol | 4.2.1.17 | ECC63908_RS06995 or ECC63908_RS06380 | -
3-hydroxyacyl-CoA dehydrogenase (3-oxohexadecanoyl-CoA) | 3-oxopalmitoyl-CoA(4-) + H+ + NADH ⇌ (S)-3-Hydroxyhexadecanoyl-CoA + NAD+ | cytosol | 1.1.1.35 | (unknown gene and (ECC63908_RS06995 or ECC63908_RS06380)) or (ECC63908_RS06380 or ECC63908_RS06995) | -
3-hydroxyacyl-CoA dehydratase (3-hydroxyhexadecanoyl-CoA) | (S)-3-Hydroxyhexadecanoyl-CoA ⇌ H2O + trans-Hexadec-2-enoyl-CoA | cytosol | 4.2.1.17 | ECC63908_RS06995 or ECC63908_RS06380 | -
3-hydroxyadipyl-CoA dehydrogenase (NADH) | (3S)-3-Hydroxyadipyl-CoA + NAD+ → H+ + NADH + 3-Oxoadipyl-CoA | cytosol | 1.1.1.35 | (unknown gene and (ECC63908_RS06995 or ECC63908_RS06380)) or (ECC63908_RS06995 or ECC63908_RS06380) | -
Palmitoyl Coenzyme A Hydrolase | docosanoylcoa + H2O ⇌ CoA + Behenic acid + H+ | cytosol | - | ECC63908_RS10055 or WP_000419072.1 or ECC63908_RS07955 | -
Palmitoyl Coenzyme A Hydrolase | H2O + tetracosanoyl-CoA (n-C24:0CoA) ⇌ CoA + H+ + lignocerate | cytosol | 3.1.2.2 | ECC63908_RS10055 or WP_000419072.1 or ECC63908_RS07955 | -
RE3237 | H2O + nervonyl coenzyme A ⇌ CoA + H+ + nervonate | cytosol | - | ECC63908_RS07955 or WP_000419072.1 or ECC63908_RS10055 | -
RE3238 | 11-cis-eicosenoyl-CoA + H2O ⇌ Eicosenoic acid + CoA + H+ | cytosol | - | ECC63908_RS07955 or WP_000419072.1 or ECC63908_RS10055 | -
RE3239 | cis-13-docosenoyl-CoA + H2O ⇌ CoA + docosenoic acid (C22:1) + H+ | cytosol | - | WP_000419072.1 or ECC63908_RS07955 or ECC63908_RS10055 | -

Genes: ECC63908_RS14570, ECC63908_RS09585, ECC63908_RS09595, ECC63908_RS09575, ECC63908_RS07080, ECC63908_RS12145, ECC63908_RS06995, ECC63908_RS06380, ECC63908_RS14560, ECC63908_RS24510, WP_001295492.1, ECC63908_RS10055, WP_000419072.1, ECC63908_RS07955

Subsystem: Fatty acid synthesis